metaCycRxns (SysBioChalmers/RAVEN): protein N-glycosylation processing phase (plants and animals)
Organism: an organism or community that the file does not name
20 reactions.

1. Glc3Man9NAc2 oligosaccharide glucosidase, EC 3.2.1.106
   CPD-18077 + H2O → beta-D-Glucose + Glc2Man9GlcNAc2-proteins

2. RXN-18907, EC 3.2.1.207
   Glc2Man9GlcNAc2-proteins + H2O → ALPHA-D-GLUCOSE + GlcMan9GlcNAc2-proteins

3. endo-alpha-D-mannosidase, EC 3.2.1.130
   GlcMan9GlcNAc2-proteins + H2O → D-glucosyl-alpha(1->3)- alpha-D-mannose + (GlcNAc)2 (Man)8 (Asn)1

4. RXN-18930, EC 3.2.1.113
   (GlcNAc)2 (Man)8 (Asn)1 + H2O → beta-D-Mannose + Man7GlcNAc2-protein-A12B12

5. RXN-18931, EC 3.2.1.113
   Man7GlcNAc2-protein-A12B12 + H2O → beta-D-Mannose + Man6-GlcNAc2-protein-A12B2

6. RXN-18921
   Man6-GlcNAc2-protein-A12B2 + H2O → beta-D-Mannose + M5 N-glycan

7. RXN-18919
   (GlcNAc)2 (Man)8 (Asn)1 + H2O → beta-D-Mannose + Man7GlcNAc2-protein-A123B2

8. RXN-18920
   Man7GlcNAc2-protein-A123B2 + H2O → beta-D-Mannose + Man6-GlcNAc2-protein-A12B2

9. RXN-18908, EC 3.2.1.207
   GlcMan9GlcNAc2-proteins + H2O → ALPHA-D-GLUCOSE + Man9GlcNAc2-proteins

10. RXN-18923, EC 3.2.1.113
   Man9GlcNAc2-proteins + H2O → beta-D-Mannose + Man8GlcNAc2-protein-A123B23

11. RXN-18924, EC 3.2.1.113
   Man8GlcNAc2-protein-A123B23 + H2O → beta-D-Mannose + Man7GlcNAc2-protein-A123B2

12. RXN-18922
   Man9GlcNAc2-proteins + H2O → beta-D-Mannose + (GlcNAc)2 (Man)8 (Asn)1

13. RXN-18909
   Man9GlcNAc2-proteins + H2O → beta-D-Mannose + Man8GlcNAc2-Asn

14. RXN-18926
   Man8GlcNAc2-Asn + H2O → beta-D-Mannose + (GlcNAc)2 (Man)7 (Asn)1

15. RXN-18929
   (GlcNAc)2 (Man)7 (Asn)1 + H2O → beta-D-Mannose + Man6GlcNAc2-protein-A123

16. RXN-18918
   Man6GlcNAc2-protein-A123 + H2O → beta-D-Mannose + M5 N-glycan

17. RXN-18927, EC 3.2.1.113
   (GlcNAc)2 (Man)7 (Asn)1 + H2O → beta-D-Mannose + Man6GlcNAc2-protein-A12B1

18. RXN-18928, EC 3.2.1.113
   Man6GlcNAc2-protein-A12B1 + H2O → beta-D-Mannose + M5 N-glycan

19. RXN-18916
   Man8GlcNAc2-Asn + H2O → beta-D-Mannose + Man7GlcNAc2-protein-A123B3

20. RXN-18917, EC 3.2.1.113
   Man7GlcNAc2-protein-A123B3 + H2O → beta-D-Mannose + Man6GlcNAc2-protein-A123